Tyrosine metabolism in Gardnerella vaginalis
Subsystem of 2702.487 (emmamglass/bacterialvaginosis_interactions), a genome-scale metabolic model of Gardnerella vaginalis. It holds 5 reactions and 4 genes.
The model file names no subsystems; reactions are grouped by the subsystem or pathway that their identifiers have in BiGG, VMH, KEGG or MetaCyc, so a group may be only a fragment of its pathway.
The model names genes by KEGG entries, such as mtv:RVBD_0781. These are probably homologs, not this organism's own genes.

1. 3,4-Dihydroxy-L-Phenylalanine:Oxygen 4,5-Oxidoreductase (Recyclizing) (rxn01494_c), EC 1.13.11.-, 1.13.11.29
   O2 + L-Dopa => 4-(L-Alanin-3-yl)-2-hydroxy-cis,cis-muconate 6-semialdehyde + H+  (cytosol)
   Genes: mtv:RVBD_0781

2. 3-(4-Hydroxyphenyl)pyruvate keto-enol-isomerase (rxn02397_c), EC 5.3.2.1
   p-hydroxyphenylpyruvate => 4-Hydroxy-enol-phenylpyruvate  (cytosol)
   Genes: sye:Syncc9902_1470

3. 5-Oxopent-3-ene-1,2,5-tricarboxylate carboxy-lyase (rxn03041_c), EC 4.1.1.68
   5-Carboxy-2-oxohept-3-enedioate + H+ => 2-Hydroxyhepta-2,4-dienedioate + CO2  (cytosol)
   Genes: aad:TC41_0457

4. rxn02885 (rxn02885_c), EC 5.3.2.M1, 5.3.3.-
   2-Oxohept-3-enedioate <=> 2-Hydroxyhepta-2,4-dienedioate  (cytosol)
   Genes: aad:TC41_0457

5. 3,4-Dihydroxyphenylglycolaldehyde Reductase (rxn38318_c), EC 1.1.1.1
   3,4-Dihydroxymandelaldehyde + NADH + H+ <=> 3,4-Dihydroxyphenylethyleneglycol + NAD  (cytosol)
   Genes: gva:HMPREF0424_0254

Genes: mtv:RVBD_0781, sye:Syncc9902_1470, aad:TC41_0457, gva:HMPREF0424_0254